Fructose and mannose metabolism in an organism or community that the file does not name
Subsystem of SRR9205608.asm1 (Gibbons-Lab/2021_microbiome_course_data), a genome-scale metabolic model of an organism or community that the file does not name. It holds 8 reactions and 12 genes.
The model file names no subsystems; reactions are grouped by the subsystem or pathway that their identifiers have in BiGG, VMH, KEGG or MetaCyc, so a group may be only a fragment of its pathway.

- ATP + D-Galactose -> ADP + D-Galactose 6-phosphate + H+ in the cytosol. A6PAG, encoded by k141_43_99.
- ATP + Beta D-Galactose -> ADP + D-Galactose 6-phosphate + H+ in the cytosol. A6PAG2, encoded by k141_43_99.
- CTP + D-Fructose 6-phosphate -> CDP + D-Fructose 1,6-bisphosphate + H+ in the cytosol. CD6P, encoded by k141_22_119.
- D-Fructose 1-phosphate <-> Dihydroxyacetone phosphate + D-Glyceraldehyde in the cytosol. D Fructose 1 phosphate D glyceraldehyde 3 phosphate lyase (EC 4.1.2.13), encoded by k141_95_60. Rhea 30851, 30852; KEGG R02568; MetaNetX MNXR99460.
- D-Fructose 6-phosphate + ITP -> D-Fructose 1,6-bisphosphate + H+ + IDP in the cytosol. ID6P, encoded by k141_22_119.
- GTP + H+ + D-Mannose 1-phosphate -> GDP-D-mannose + Diphosphate in the cytosol. Mannose 1 phosphate guanylyltransferase (EC 2.7.7.13), encoded by k141_110_2 or k141_112_163 or k141_112_180 or k141_43_150 or k141_73_35 or k141_95_123. Rhea 15229, 15230; KEGG R00885; MetaNetX MNXR101375.
- NAD+ + D-Sorbitol -> D-Fructose + H+ + NADH in the cytosol. D sorbitol dehydrogenase  D fructose producing (EC 1.1.1.14, 1.1.1.15), encoded by k141_80_62 or k141_89_68 or k141_9_84. Rhea 33031, 33032; KEGG R00875; MetaNetX MNXR104283.
- D-Fructose 6-phosphate + UTP -> D-Fructose 1,6-bisphosphate + H+ + UDP in the cytosol. UTP:D-fructose-6-phosphate 1-phosphotransferase EC:2.7.1.11, encoded by k141_22_119. MetaNetX MNXR105312.